AGORA2 Pseudomonas aeruginosa PACS2: ROS detoxification
Organism: Pseudomonas aeruginosa PACS2
3 reactions and 16 genes.
Reactions are grouped by the subsystem they have in other AGORA2 strains.

reaction | equation | compartment | EC | gene rule | PMID
Superoxide Dismutase | 2 H+ + 2 superoxide => Hydrogen peroxide + O2 | cytoplasm | 1.15.1.1 | A0K_RS05205 or WP_003094005.1 or A0K_RS05720 or WP_003098862.1 | -
hydrogen peroxide reductase (thioredoxin) | Hydrogen peroxide + Reduced thioredoxin => 2 H2O + Oxidized thioredoxin | cytoplasm | 1.11.1.7 | A0K_RS15590 or A0K_RS07175 or A0K_RS28575 or WP_009876024.1 or WP_003102387.1 | -
Hydrogen-Peroxide:Hydrogen-Peroxide Oxidoreductase Ec:1.11.1.6 | 2 Hydrogen peroxide => 2 H2O + O2 | cytoplasm | 1.11.1.6 | A0K_RS12735 or WP_003103909.1 or A0K_RS25380 or A0K_RS13780 or A0K_RS03860 or WP_003094881.1 or WP_009876307.1 or A0K_RS03860 or WP_003094881.1 or WP_009876307.1 or A0K_RS12735 or WP_003103909.1 or A0K_RS13780 or A0K_RS25380 | -

Genes: A0K_RS05205, WP_003094005.1, A0K_RS05720, WP_003098862.1, A0K_RS15590, A0K_RS07175, A0K_RS28575, WP_009876024.1, WP_003102387.1, A0K_RS12735, WP_003103909.1, A0K_RS25380, A0K_RS13780, A0K_RS03860, WP_003094881.1, WP_009876307.1